Exchange and demand reactions in Limosilactobacillus reuteri
Subsystem of Lactobacillus reuteri strain 117w (Tjmoutinho/Lactobacillus), a genome-scale metabolic model of Limosilactobacillus reuteri. It holds 82 reactions.

Boundary reactions, extracellular, both ways: Urea; H+; L-methionine R-oxide; Pb; Glycine; Salicin; Cd2+; GLUM; D-Fructose; H2O; L-Glutamate; Na+; Cu2+; Glycerol-3-phosphate; L-Arabinose; D-Mannitol; GLCN; NH3; L-Arginine; Ornithine; Fe2+; Maltose; Nicotinamide ribonucleotide; Glycerol; Phosphate; L-Methionine; Zn2+; D-Glucose; Sucrose; Dulcose; D-Serine; L-Serine; Xylose; D-Methionine; N-Acetyl-D-glucosamine; Ursin; XAN; Riboflavin; Sorbitol; D-Alanine; Galactose; Mg; L-Malate; D-Mannose; L-Lysine; fe3; Mn2+; Co2+; L-Methionine S-oxide; Cl-; 2-Oxoglutarate; Hg2+; TRHL; HYXN; BIOT; O2; Uracil; L-Glutamine; K+; Thiamin; CELB; CO2; L-Tryptophan; L-Leucine; Spermidine; Ca2+; L-Phenylalanine; 4-Hydroxybenzoate; S-Ribosylhomocysteine; Menaquinone 7; L-Histidine; Heme; Sulfate; CoA; L-Valine; L-Isoleucine; L-Tyrosine; Guanosine; Ala-Leu; ocdca; Folate.
Boundary reactions, cytosol, both ways: Biomass.